Metabolic pathways - Pyrus x bretschneideri (Chinese white pear) (part 10 of 13)
KEGG pathway pxb01100
Organism: Pyrus x bretschneideri (Chinese white pear) (Eukaryotes > Plants > Eudicots > Rose family)
Projected from a reference pathway through KEGG orthologs, so not all of it need apply to this organism.

[Further reactions]
Heme O <=> Heme A. Heme O + H2O + 2 Acceptor <=> Heme A + 2 Reduced acceptor (R07412, EC 1.17.99.9). Catalysed by heme a synthase: 103946185.
Heme <=> Biliverdin. Heme + 6 Reduced ferredoxin + 3 Oxygen + 6 H+ <=> Biliverdin + Fe2+ + CO + 6 Oxidized ferredoxin + 3 H2O (R11579, EC 1.14.15.20). Catalysed by heme oxygenase (biliverdin-producing, ferredoxin): 103953945, 103958317.
L-Proline <=> Hydroxyproline. L-Proline + 2-Oxoglutarate + Oxygen <=> Hydroxyproline + Succinate + CO2 (R01252, EC 1.14.11.2). Catalysed by prolyl 4-hydroxylase: 103927403, 103928111, 103928476, 103928709, 103929579, 103932066, 103934758, 103934914, 103936698, 103941363, 103943590, 103953435, 103958530.
Hydroxyproline <=> L-1-Pyrroline-3-hydroxy-5-carboxylate. Hydroxyproline + NAD+ <=> L-1-Pyrroline-3-hydroxy-5-carboxylate + NADH + H+ (R03291, EC 1.5.1.2). Catalysed by pyrroline-5-carboxylate reductase: 103937888, 103937889.
Hydroxyproline <=> L-1-Pyrroline-3-hydroxy-5-carboxylate. Hydroxyproline + NADP+ <=> L-1-Pyrroline-3-hydroxy-5-carboxylate + NADPH + H+ (R03293, EC 1.5.1.2). Catalysed by pyrroline-5-carboxylate reductase: 103937888, 103937889.
alpha-D-Ribose 1-phosphate <=> D-Ribose 5-phosphate (R01057, EC 5.4.2.2). Catalysed by phosphoglucomutase: 103943049, 103960494.
UMP <=> UTP. UTP + H2O <=> UMP + Diphosphate (R00662, EC 3.6.1.9). Catalysed by ectonucleotide pyrophosphatase/phosphodiesterase family member 1/3: 103943986, 103951848.
UMP <=> Uridine. UMP + H2O <=> Uridine + Orthophosphate (R00963, EC 3.1.3.5). Catalysed by 5'/3'-nucleotidase: 103935984, 103956631, 103956639.
UMP <=> Uracil. UMP + Diphosphate <=> Uracil + 5-Phospho-alpha-D-ribose 1-diphosphate (R00966, EC 2.4.2.9). Catalysed by uracil phosphoribosyltransferase: 103937225, 103949393.
UMP <=> Uridine. UTP + Uridine <=> UDP + UMP (R00967). Catalysed by uridine kinase: 103930149, 103938192, 103942798, 103946690, 103947318, 103956963, 103960895.
UMP <=> Uridine. GTP + Uridine <=> GDP + UMP (R00968, EC 2.7.1.48). Catalysed by uridine kinase: 103930149, 103938192, 103942798, 103946690, 103947318, 103956963, 103960895.
UMP <=> Uridine. ITP + Uridine <=> IDP + UMP (R00970). Catalysed by uridine kinase: 103930149, 103938192, 103942798, 103946690, 103947318, 103956963, 103960895.
UMP <=> Uridine. dGTP + Uridine <=> dGDP + UMP (R01880). Catalysed by uridine kinase: 103930149, 103938192, 103942798, 103946690, 103947318, 103956963, 103960895.
UMP <=> Uridine. dTTP + Uridine <=> dTDP + UMP (R02097). Catalysed by uridine kinase: 103930149, 103938192, 103942798, 103946690, 103947318, 103956963, 103960895.
UMP <=> Uridine. dCTP + Uridine <=> dCDP + UMP (R02327). Catalysed by uridine kinase: 103930149, 103938192, 103942798, 103946690, 103947318, 103956963, 103960895.
UMP <=> Uridine. dUTP + Uridine <=> dUDP + UMP (R02332). Catalysed by uridine kinase: 103930149, 103938192, 103942798, 103946690, 103947318, 103956963, 103960895.
Riboflavin <=> FMN. FMN + H2O <=> Riboflavin + Orthophosphate (R00548, EC 3.1.3.102, 3.1.3.2). Catalysed by tartrate-resistant acid phosphatase type 5: 103943113, 103943114, 103946897, 103946899, 103950541; FMN hydrolase / 5-amino-6-(5-phospho-D-ribitylamino)uracil phosphatase: 103930384, 103938547; riboflavin kinase / FMN hydrolase: 103940056, 103945417, 103947927, 103964097.
FAD <=> FMN. FAD + H2O <=> AMP + FMN (R00160, EC 3.6.1.18, 3.6.1.9). Catalysed by ectonucleotide pyrophosphatase/phosphodiesterase family member 1/3: 103943986, 103951848; ADP-ribose/FAD diphosphatase: 103958904.
Thiamin diphosphate <=> Thiamin monophosphate. Thiamin diphosphate + H2O <=> Thiamin monophosphate + Orthophosphate (R00615, EC 3.6.1.15, 3.6.1.-). Catalysed by nucleoside-triphosphatase: 103950159; ribosome biogenesis GTPase / thiamine phosphate phosphatase: 103929954, 103961477.
Thiamin diphosphate <=> Thiamin triphosphate. Thiamin diphosphate + ADP <=> Thiamin triphosphate + AMP (R11319, EC 2.7.4.3). Catalysed by adenylate kinase: 103926535, 103929144, 103930878, 103933870, 103933874, 103934093, 103938230, 103938235, 103948325, 103950032, 103952539, 103955940, 103960906, 103966669.
1-Phosphatidyl-D-myo-inositol <=> Inositol 1-phosphate. 1-Phosphatidyl-D-myo-inositol + H2O <=> Inositol 1-phosphate + 1,2-Diacyl-sn-glycerol (R03332, EC 3.1.4.11, 3.1.4.3). Catalysed by phospholipase C: 103929562, 103931646, 103939231, 103939988, 103950000, 103951688, 103951689, 103960753, 103963201, 103964042; phosphatidylinositol phospholipase C, delta: 103936781, 103936790, 103938929, 103938930, 103958605, 103958607.
Inositol 1-phosphate <=> myo-Inositol. Inositol 1-phosphate + H2O <=> myo-Inositol + Orthophosphate (R01185, EC 3.1.3.25). Catalysed by myo-inositol-1(or 4)-monophosphatase: 103945144, 103965092; inositol-phosphate phosphatase / L-galactose 1-phosphate phosphatase: 103936818, 103943393, 103963758; inositol-phosphate phosphatase / L-galactose 1-phosphate phosphatase / histidinol-phosphatase: 103939855, 103962046.
myo-Inositol + CDP-diacylglycerol <=> 1-Phosphatidyl-D-myo-inositol. CDP-diacylglycerol + myo-Inositol <=> CMP + 1-Phosphatidyl-D-myo-inositol (R01802, EC 2.7.8.11). Catalysed by CDP-diacylglycerol--inositol 3-phosphatidyltransferase: 103946633, 103965593.
1-Phosphatidyl-D-myo-inositol <=> 1-Phosphatidyl-1D-myo-inositol 3-phosphate. 1-Phosphatidyl-1D-myo-inositol 3-phosphate + H2O <=> 1-Phosphatidyl-D-myo-inositol + Orthophosphate (R03363, EC 3.1.3.67). Catalysed by phosphatidylinositol-3,4,5-trisphosphate 3-phosphatase and dual-specificity protein phosphatase PTEN: 103927790, 103951011, 103955774, 103957138, 103961594.
1-Phosphatidyl-D-myo-inositol <=> 1-Phosphatidyl-1D-myo-inositol 4-phosphate. 1-Phosphatidyl-1D-myo-inositol 4-phosphate + H2O <=> 1-Phosphatidyl-D-myo-inositol + Orthophosphate (R11680, EC 3.1.3.-). Catalysed by phosphatidylinositol 4-phosphatase: 103929614, 103936545, 103965141, 103965684, 103965707.
(GlcN)1 (Ino(acyl)-P)1 (Man)4 (EtN)1 (P)1 <=> (GlcN)1 (Ino(acyl)-P)1 (Man)4 (EtN)2 (P)2. Phosphatidylethanolamine + G00140 <=> 1,2-Diacyl-sn-glycerol + G00141 (R05923, EC 2.7.-.-). Catalysed by GPI ethanolamine phosphate transferase 2/3 subunit F: 103939883; GPI ethanolamine phosphate transferase 3 subunit O: 103944722, 103950353.
(GlcN)1 (Ino(acyl)-P)1 (Man)4 (EtN)2 (P)2 <=> (GlcN)1 (Ino(acyl)-P)1 (Man)4 (EtN)3 (P)3. Phosphatidylethanolamine + G00141 <=> 1,2-Diacyl-sn-glycerol + G00151 (R05924, EC 2.7.-.-). Catalysed by GPI ethanolamine phosphate transferase 2/3 subunit F: 103939883; ethanolamine phosphate transferase 2 subunit G: 103937500.
Menaquinone <=> Menaquinol. Menaquinone + H+ + NADH <=> Menaquinol + NAD+ (R02964, EC 1.6.5.2). Catalysed by NAD(P)H dehydrogenase (quinone): 103946552, 103958948, 103963180, 103963210, 103964413, 103965917.
2-Polyprenyl-6-methoxyphenol <=> 2-Polyprenyl-6-methoxy-1,4-benzoquinone. 2-Polyprenyl-6-methoxyphenol + Oxygen <=> 2-Polyprenyl-6-methoxy-1,4-benzoquinone + H2O (R08773, EC 1.14.13.-). Catalysed by 4-hydroxy-3-polyprenylbenzoate 5-hydroxylase / 2-methoxy-6-polyprenylphenol 4-hydroxylase: 103927298.
2-Polyprenyl-6-methoxy-1,4-benzoquinone <=> 2-Polyprenyl-3-methyl-6-methoxy-1,4-benzoquinone. 2-Polyprenyl-6-methoxy-1,4-benzoquinone + S-Adenosyl-L-methionine <=> 2-Polyprenyl-3-methyl-6-methoxy-1,4-benzoquinone + S-Adenosyl-L-homocysteine (R08774). Catalysed by 2-methoxy-6-polyprenyl-1,4-benzoquinol methylase: 103937045.
L-Homocysteine <=> L-Methionine. S-Methyl-L-methionine + L-Homocysteine <=> 2 L-Methionine (R11063, EC 2.1.1.10). Catalysed by homocysteine S-methyltransferase: 103928017, 103947531, 103957203, 103960106.
UDP-N-acetylmuramoyl-L-alanyl-D-glutamyl-6-carboxy-L-lysyl-D-alanyl-D-alanine <=> Undecaprenyl-diphospho-N-acetylmuramoyl-L-alanyl-D-glutamyl-meso-2,6-diaminopimeloyl-D-alanyl-D-alanine. UDP-N-acetylmuramoyl-L-alanyl-D-glutamyl-6-carboxy-L-lysyl-D-alanyl-D-alanine + di-trans,poly-cis-Undecaprenyl phosphate <=> UMP + Undecaprenyl-diphospho-N-acetylmuramoyl-L-alanyl-D-glutamyl-meso-2,6-diaminopimeloyl-D-alanyl-D-alanine (R05630, EC 2.7.8.13). Catalysed by phospho-N-acetylmuramoyl-pentapeptide-transferase: 103951268.
Undecaprenyl-diphospho-N-acetylmuramoyl-L-alanyl-D-glutamyl-meso-2,6-diaminopimeloyl-D-alanyl-D-alanine <=> Undecaprenyl-diphospho-N-acetylmuramoyl-(N-acetylglucosamine)-L-alanyl-D-glutamyl-meso-2,6-diaminopimeloyl-D-alanyl-D-alanine. Undecaprenyl-diphospho-N-acetylmuramoyl-L-alanyl-D-glutamyl-meso-2,6-diaminopimeloyl-D-alanyl-D-alanine + UDP-N-acetyl-alpha-D-glucosamine <=> Undecaprenyl-diphospho-N-acetylmuramoyl-(N-acetylglucosamine)-L-alanyl-D-glutamyl-meso-2,6-diaminopimeloyl-D-alanyl-D-alanine + UDP (R05032, EC 2.4.1.227). Catalysed by UDP-N-acetylglucosamine--N-acetylmuramyl-(pentapeptide) pyrophosphoryl-undecaprenol N-acetylglucosamine transferase: 103939212, 103950621.
UDP-glucose <=> D-Glucose 1-phosphate. UDP-glucose + H2O <=> UMP + D-Glucose 1-phosphate (R00287, EC 3.6.1.9). Catalysed by ectonucleotide pyrophosphatase/phosphodiesterase family member 1/3: 103943986, 103951848.
Sucrose <=> D-Glucose + D-Fructose. Sucrose + H2O <=> D-Fructose + D-Glucose (R00801, EC 3.2.1.20, 3.2.1.26). Catalysed by alpha-glucosidase: 103945100; beta-fructofuranosidase: 103931897, 103932673, 103935817, 103935818, 103941681, 103941840, 103956493, 103959831, 103961660, 103961960, 103963401, 103966443, 103966444.
alpha,alpha-Trehalose <=> D-Glucose. alpha,alpha-Trehalose + H2O <=> 2 D-Glucose (R00010, EC 3.2.1.28). Catalysed by alpha,alpha-trehalase: 103949277.
UDP-glucose <=> Sucrose. UDP-glucose + D-Fructose <=> UDP + Sucrose (R00806, EC 2.4.1.13). Catalysed by sucrose synthase: 103933877, 103935319, 103935320, 103939687, 103940505, 103940506, 103943695, 103946870, 103948072, 103950289, 103956794, 103956799, 103959924, 103959925, 103967199.
UDP-glucose <=> alpha,alpha'-Trehalose 6-phosphate. UDP-glucose + alpha-D-Glucose 6-phosphate <=> UDP + alpha,alpha'-Trehalose 6-phosphate (R02737, EC 2.4.1.15). Catalysed by trehalose 6-phosphate synthase/phosphatase: 103943092, 103943139, 103944057, 103951215, 103953507, 103955131, 103960443, 103965390.
alpha,alpha'-Trehalose 6-phosphate <=> alpha,alpha-Trehalose. alpha,alpha'-Trehalose 6-phosphate + H2O <=> alpha,alpha-Trehalose + Orthophosphate (R02778, EC 3.1.3.12). Catalysed by trehalose 6-phosphate phosphatase: 103932672, 103943455, 103948101, 103958159, 103959051, 103959771, 103959830, 103961959, 103962209, 103963400, 103965858; trehalose 6-phosphate synthase/phosphatase: 103943092, 103943139, 103944057, 103951215, 103953507, 103955131, 103960443, 103965390.
Cellobiose <=> D-Glucose. Cellobiose + H2O <=> 2 D-Glucose (R00306, EC 3.2.1.21). Catalysed by beta-glucosidase: 103928119, 103928851, 103930045, 103934975, 103937828, 103937829, 103937832, 103938932, 103940910, 103946635, 103947239, 103947735, 103947896, 103950099, 103954663, 103962458, 103963694, 108867268, 108867749; beta-glucosidase: 103929797, 103934646, 103934651, 103934659, 103935301, 103935302, 103938585, 103938586, 103946203, 103946210, 103958118, 103958128, 108865427; beta-glucosidase: 103939399, 103953667, 103966974, 103966991.
Cellulose <=> Cellodextrin. Cellulose + H2O <=> Cellulose + Cellodextrin (R11307, EC 3.2.1.4). Catalysed by endoglucanase: 103928398, 103928403, 103929653, 103931993, 103932681, 103938177, 103940406, EG4 (103943053), 103943206, EG2 (103949219), 103949220, 103950680, 103952871, 103956569, 103963408, 103964215, 103965508, 103966711, 103966933, 103967200, 108867179.
Cellodextrin <=> Cellobiose. Cellodextrin + (n-2) H2O <=> (n-2) D-Glucose + Cellobiose (R02887, EC 3.2.1.21). Catalysed by beta-glucosidase: 103928119, 103928851, 103930045, 103934975, 103937828, 103937829, 103937832, 103938932, 103940910, 103946635, 103947239, 103947735, 103947896, 103950099, 103954663, 103962458, 103963694, 108867268, 108867749; beta-glucosidase: 103929797, 103934646, 103934651, 103934659, 103935301, 103935302, 103938585, 103938586, 103946203, 103946210, 103958118, 103958128, 108865427; beta-glucosidase: 103939399, 103953667, 103966974, 103966991.
Cellodextrin <=> Cellobiose (R11308, EC 3.2.1.4). Catalysed by endoglucanase: 103928398, 103928403, 103929653, 103931993, 103932681, 103938177, 103940406, EG4, 103943206, EG2, 103949220, 103950680, 103952871, 103956569, 103963408, 103964215, 103965508, 103966711, 103966933, 103967200, 108867179.
1,3-beta-D-Glucan <=> D-Glucose. 1,3-beta-D-Glucan + H2O <=> D-Glucose + 1,3-beta-D-Glucan (R00308, EC 3.2.1.39). Catalysed by glucan endo-1,3-beta-glucosidase 1/2/3: 103943068, 103948192, 103949807; glucan endo-1,3-beta-glucosidase 4: 103954042, 103964441; glucan endo-1,3-beta-glucosidase 5/6: 103931153, 103953550, 103965041.
beta-D-Glucoside <=> D-Glucose. beta-D-Glucoside + H2O <=> D-Glucose + ROH (R03527, EC 3.2.1.21). Catalysed by beta-glucosidase: 103928119, 103928851, 103930045, 103934975, 103937828, 103937829, 103937832, 103938932, 103940910, 103946635, 103947239, 103947735, 103947896, 103950099, 103954663, 103962458, 103963694, 108867268, 108867749; beta-glucosidase: 103929797, 103934646, 103934651, 103934659, 103935301, 103935302, 103938585, 103938586, 103946203, 103946210, 103958118, 103958128, 108865427; beta-glucosidase: 103939399, 103953667, 103966974, 103966991.
UDP-glucuronate <=> UDP-apiose. UDP-glucuronate <=> UDP-apiose + CO2 (R01386). Catalysed by UDP-apiose/xylose synthase: 103929854, 103954739.
D-Glucuronolactone <=> D-Glucarate. D-Glucuronolactone + NAD+ + 2 H2O <=> D-Glucarate + NADH + H+ (R02957, EC 1.2.1.3). Catalysed by aldehyde dehydrogenase (NAD+): 103938024, 103941661, 103946793, 103953515, 103953517, 103966741, 103967503, 103967515; aldehyde dehydrogenase family 7 member A1: 103929705, 103950259.
(GlcNAc)3 (LFuc)1 (Man)3 (Asn)1 <=> (GlcNAc)3 (LFuc)2 (Man)3. GDP-L-fucose + G10770 <=> GDP + G05477 (R11318, EC 2.4.1.214). Catalysed by glycoprotein 3-alpha-L-fucosyltransferase: 103937988.
(GlcNAc)4 (Man)3 (Asn)1 <=> (GlcNAc)4 (Man)3 (Xyl)1 (Asn)1. UDP-D-xylose + G00015 <=> UDP + G00179 (R06016, EC 2.4.2.38). Catalysed by glycoprotein 2-beta-D-xylosyltransferase: 103928133, 103940105, 103951441, 103954513, 103954547.
(GlcNAc)4 (Man)3 (Xyl)1 (Asn)1 <=> (GlcNAc)4 (LFuc)1 (Man)3 (Xyl)1 (Asn)1. GDP-L-fucose + G00179 <=> GDP + G13056 (R09318, EC 2.4.1.214). Catalysed by glycoprotein 3-alpha-L-fucosyltransferase: 103937988.
Indole-3-acetaldehyde <=> Indole-3-acetate. Indole-3-acetaldehyde + NAD+ + H2O <=> Indole-3-acetate + NADH + H+ (R02678, EC 1.2.1.3). Catalysed by aldehyde dehydrogenase (NAD+): 103938024, 103941661, 103946793, 103953515, 103953517, 103966741, 103967503, 103967515; aldehyde dehydrogenase family 7 member A1: 103929705, 103950259.
Indolepyruvate <=> Indole-3-acetate. Indolepyruvate + NADPH + H+ + Oxygen <=> Indole-3-acetate + NADP+ + H2O + CO2 (R10181, EC 1.14.13.168). Catalysed by indole-3-pyruvate monooxygenase: 103931033, 103934826, 103934827, 103935368, 103946827, 103951190, 103951191, 103951192, 103955340, 103957487, 103960183, 103960710, 103962018, 103962964, 103965213, 103965215, 103966087.
(Indol-3-yl)acetamide <=> Indole-3-acetate. (Indol-3-yl)acetamide + H2O <=> Indole-3-acetate + Ammonia (R03096, EC 3.5.1.4). Catalysed by amidase: 103938365, 103940933, 103940936, 103941510, 103941511, 103941912, 103941914, 103941916, 103941917, 103941918, 103966235, 103966236, 103966255, 103966256, 103966257, 103966262.
L-Tryptophan <=> Indolepyruvate. L-Tryptophan + Pyruvate <=> Indolepyruvate + L-Alanine (R10180, EC 2.6.1.99). Catalysed by L-tryptophan---pyruvate aminotransferase: 103949799, 103952975.
3,4-Dihydroxy-L-phenylalanine <=> L-Tyrosine. Oxygen + 2 L-Tyrosine <=> 2 3,4-Dihydroxy-L-phenylalanine (R00031, EC 1.10.3.1). Catalysed by polyphenol oxidase: 103927236, 103927322, 103927471, 103944270.
3,4-Dihydroxy-L-phenylalanine <=> Dopaquinone. Oxygen + 2 3,4-Dihydroxy-L-phenylalanine <=> 2 Dopaquinone + 2 H2O (R00045, EC 1.10.3.1). Catalysed by polyphenol oxidase: 103927236, 103927322, 103927471, 103944270.
Nicotinate D-ribonucleotide <=> Nicotinate. Nicotinate D-ribonucleotide + Diphosphate + ADP + Orthophosphate <=> Nicotinate + 5-Phospho-alpha-D-ribose 1-diphosphate + ATP + H2O + H+ (R01724, EC 6.3.4.21). Catalysed by nicotinate phosphoribosyltransferase: 103935248, 103956920.
Nicotinate D-ribonucleotide <=> Deamino-NAD+. Deamino-NAD+ + H2O <=> AMP + Nicotinate D-ribonucleotide (R03004, EC 3.6.1.22, 3.6.1.9). Catalysed by ectonucleotide pyrophosphatase/phosphodiesterase family member 1/3: 103943986, 103951848; NAD+ diphosphatase: 103958284, 103958285.
Nicotinate D-ribonucleotide <=> Nicotinate D-ribonucleoside. Nicotinate D-ribonucleotide + H2O <=> Nicotinate D-ribonucleoside + Orthophosphate (R03346, EC 3.1.3.5, 3.1.3.-). Catalysed by 5'/3'-nucleotidase: 103935984, 103956631, 103956639; pyrimidine and pyridine-specific 5'-nucleotidase: 103953057.
Nicotinate D-ribonucleoside <=> Nicotinate. Nicotinate D-ribonucleoside + H2O <=> Nicotinate + D-Ribose (R10046, EC 3.2.2.3). Catalysed by uridine nucleosidase: 103935619, 103956399, 103963634.
NAD+ <=> NADP+. ATP + NAD+ <=> ADP + NADP+ (R00104, EC 2.7.1.23). Catalysed by NAD+ kinase: 103933105, 103937368, 103937370, 103955897, 103963799, 103965394, 103965395.
NAD+ <=> Nicotinamide. NAD+ + Histone N6-acetyl-L-lysine + H2O <=> Nicotinamide + Histone-L-lysine + O-Acetyl-ADP-ribose + H+ (R10633, EC 2.3.1.286). Catalysed by NAD-dependent protein deacetylase/lipoamidase sirtuin 4: 103964568, 103964570; NAD-dependent protein deacetylase sirtuin 6: 103946250, 103963915.
NAD+ <=> Nicotinamide. NAD+ + Protein N6-acetyl-L-lysine + H2O <=> Nicotinamide + Protein lysine + O-Acetyl-ADP-ribose + H+ (R10634, EC 2.3.1.286). Catalysed by NAD-dependent protein deacetylase/lipoamidase sirtuin 4: 103964568, 103964570; NAD-dependent protein deacetylase sirtuin 6: 103946250, 103963915.
dGDP <=> dGTP. dGTP + Pyruvate <=> dGDP + Phosphoenolpyruvate (R01858, EC 2.7.1.40). Catalysed by pyruvate kinase: 103927662, 103928070, 103929767, 103931449, 103942880, 103943246, 103943477, 103951719, 103951722, 103958185, 103962473, 103964356, 103964761, 103964894.
dGDP <=> dGMP. ATP + dGMP <=> ADP + dGDP (R02090, EC 2.7.4.8). Catalysed by guanylate kinase: 103927738, 103932102, 103943550, 103955608, 103963074, 103963090, 103968036.
dCDP <=> dCMP. ATP + dCMP <=> ADP + dCDP (R01665, EC 2.7.4.14). Catalysed by UMP-CMP kinase: 103927330, 103927351, 103929746, 103932047, 103959841, 103961969, 103963416, 103966837.
dCDP <=> dCMP. dCDP + H2O <=> dCMP + Orthophosphate (R01667, EC 3.6.1.12). Catalysed by dCTP diphosphatase: 103927095, 103931104, 103931371, 103948695, 103949595, 103960372, 103961366, 103965659.
Links Enzyme N6-(lipoyl)lysine + 4-Methyl-2-oxopentanoate and [Dihydrolipoyllysine-residue (2-methylpropanoyl)transferase] S-(3-methylbutanoyl)dihydrolipoyllysine. 4-Methyl-2-oxopentanoate + Enzyme N6-(lipoyl)lysine <=> [Dihydrolipoyllysine-residue (2-methylpropanoyl)transferase] S-(3-methylbutanoyl)dihydrolipoyllysine + CO2 (R01702, EC 1.2.4.4). Catalysed by 2-oxoisovalerate dehydrogenase E1 component subunit alpha: 103946828; 2-oxoisovalerate dehydrogenase E1 component subunit beta: 103931444, 103964850.
(22S)-22-Hydroxycampest-4-en-3-one <=> Campest-4-en-3-one. Campest-4-en-3-one + Oxygen + [Reduced NADPH---hemoprotein reductase] <=> (22S)-22-Hydroxycampest-4-en-3-one + [Oxidized NADPH---hemoprotein reductase] + H2O (R07452, EC 1.14.14.178). Catalysed by steroid 22S-hydroxylase: 103941521, 103960819; steroid 22S-hydroxylase: 103951781.
22alpha-Hydroxy-5alpha-campestan-3-one <=> 5alpha-Campestan-3-one. 5alpha-Campestan-3-one + Oxygen + [Reduced NADPH---hemoprotein reductase] <=> 22alpha-Hydroxy-5alpha-campestan-3-one + [Oxidized NADPH---hemoprotein reductase] + H2O (R07453, EC 1.14.14.178). Catalysed by steroid 22S-hydroxylase: 103941521, 103960819; steroid 22S-hydroxylase: 103951781.
5alpha-Campestan-3-one <=> Campest-4-en-3-one. Campest-4-en-3-one + NADPH + H+ <=> 5alpha-Campestan-3-one + NADP+ (R07429, EC 1.3.1.22). Catalysed by steroid 5-alpha-reductase: 103959591.
6-Deoxoteasterone <=> 6-Deoxocathasterone. 6-Deoxocathasterone + Oxygen <=> 6-Deoxoteasterone + H2O (R07448, EC 1.14.-.-). Catalysed by 3-epi-6-deoxocathasterone 23-monooxygenase: 103934102, 103957186.
3-Dehydro-6-deoxoteasterone <=> 6-Deoxoteasterone. 6-Deoxoteasterone + [Reduced NADPH---hemoprotein reductase] + Oxygen <=> 3-Dehydro-6-deoxoteasterone + [Oxidized NADPH---hemoprotein reductase] + 2 H2O (R12965, EC 1.14.19.79). Catalysed by 3beta,22alpha-dihydroxysteroid 3-dehydrogenase: 103936683, 103958600.
1,4-beta-D-Mannan <=> D-Mannose. 1,4-beta-D-Mannan + (n-1) H2O <=> n D-Mannose (R01332, EC 3.2.1.78). Catalysed by mannan endo-1,4-beta-mannosidase: 103928701, 103928833, 103930224, 103932796, 103934008, 103939261, 103939271, 103948539, 103948542, 103954979, 103955377, 103960198, 103960199, 103960876.
GDP-mannose <=> GDP-L-gulose (R07672, EC 5.1.3.18). Catalysed by GDP-D-mannose 3', 5'-epimerase: 103954400.
GDP-L-gulose <=> GDP-L-galactose (R07673, EC 5.1.3.-). Catalysed by GDP-D-mannose 3', 5'-epimerase: 103954400.
Ascorbate <=> Dehydroascorbate. Oxygen + 2 Ascorbate <=> 2 Dehydroascorbate + 2 H2O (R00068, EC 1.10.3.3). Catalysed by L-ascorbate oxidase: 103931457, 103931458, 103937379, 103964981, 103965445.
Ascorbate <=> Monodehydroascorbate. NAD+ + 2 Ascorbate <=> NADH + 2 Monodehydroascorbate + H+ (R00095, EC 1.6.5.4). Catalysed by monodehydroascorbate reductase (NADH): 103926938, 103927400, 103934424, 103956392, 103963642, 103963964, 103965840.
Ascorbate <=> Dehydroascorbate. Ascorbate + Hydrogen peroxide <=> Dehydroascorbate + 2 H2O (R00644, EC 1.11.1.11). Catalysed by L-ascorbate peroxidase: 103929005, 103929006, 103934327, 103939335, 103943785, 103946703, 103948906, 103953464, 103953465, 103965570, 103965571, 103965607, 103965616, 103967787.
Ascorbate <=> Dehydroascorbate. Dehydroascorbate + 2 Glutathione <=> Glutathione disulfide + Ascorbate (R01108, EC 1.8.5.1). Catalysed by glutathione dehydrogenase/transferase: 103927266, 103928568, 103936763, 103948366, 103959477.
Ascorbate <=> Monodehydroascorbate. 2 Ascorbate + Hydrogen peroxide <=> 2 Monodehydroascorbate + 2 H2O (R09540, EC 1.11.1.11). Catalysed by L-ascorbate peroxidase: 103929005, 103929006, 103934327, 103939335, 103943785, 103946703, 103948906, 103953464, 103953465, 103965570, 103965571, 103965607, 103965616, 103967787.
Formate <=> CO2. Formate + NAD+ <=> H+ + CO2 + NADH (R00519, EC 1.17.1.9). Catalysed by formate dehydrogenase: 103926915, 103963948.
4-Guanidinobutanamide <=> 4-Guanidinobutanoate. 4-Guanidinobutanamide + H2O <=> 4-Guanidinobutanoate + Ammonia (R03180, EC 3.5.1.4). Catalysed by amidase: 103938365, 103940933, 103940936, 103941510, 103941511, 103941912, 103941914, 103941916, 103941917, 103941918, 103966235, 103966236, 103966255, 103966256, 103966257, 103966262.
Indole <=> L-Tryptophan. L-Serine + Indole <=> L-Tryptophan + H2O (R00674, EC 4.2.1.20). Catalysed by tryptophan synthase alpha chain: 103937467, 103937468, 103945989, 103957327; tryptophan synthase beta chain: 103926753, 103934558, 103948784; tryptophan synthase beta chain: 103960303, 103962689.
Pyridoxal phosphate <=> Pyridoxamine phosphate. Pyridoxamine phosphate + H2O + Oxygen <=> Pyridoxal phosphate + Ammonia + Hydrogen peroxide (R00277, EC 1.4.3.5). Catalysed by pyridoxamine 5'-phosphate oxidase: 103964233.
Pyridoxamine phosphate <=> Pyridoxamine. ATP + Pyridoxamine <=> ADP + Pyridoxamine phosphate (R02493, EC 2.7.1.35). Catalysed by pyridoxine kinase: 103931649.
Pyridoxamine phosphate <=> Pyridoxamine. Pyridoxamine + Orthophosphate <=> Pyridoxamine phosphate + H2O (R02494, EC 3.1.3.74). Catalysed by pyridoxal phosphate phosphatase PHOSPHO2: 103943966, 103951970, 103957156, 103960473, 103966752.
D-Gluconic acid <=> 6-Phospho-D-gluconate. ATP + D-Gluconic acid <=> ADP + 6-Phospho-D-gluconate (R01737, EC 2.7.1.12). Catalysed by gluconokinase: 103943313, 103951525.
O-Phospho-L-serine <=> L-Cysteine. O-Phospho-L-serine + Hydrogen sulfide <=> L-Cysteine + Orthophosphate (R07274, EC 2.5.1.47). Catalysed by cysteine synthase: 103954443, 103959225, 103961734, 103965436.
4-Amino-5-aminomethyl-2-methylpyrimidine <=> 4-Amino-5-hydroxymethyl-2-methylpyrimidine. 4-Amino-5-aminomethyl-2-methylpyrimidine + H2O <=> 4-Amino-5-hydroxymethyl-2-methylpyrimidine + Ammonia (R09993, EC 3.5.99.-). Catalysed by thiamine phosphate phosphatase / amino-HMP aminohydrolase: 103935707, 103959866, 103968121.
Androstenedione <=> 5alpha-Androstane-3,17-dione. 5alpha-Androstane-3,17-dione + NADP+ <=> Androstenedione + NADPH + H+ (R10242, EC 1.3.1.22). Catalysed by 3-oxo-5-alpha-steroid 4-dehydrogenase 3 / polyprenol reductase: 103966945, 103967954.
Estrone <=> Estradiol-17beta. Estradiol-17beta + NAD+ <=> Estrone + NADH + H+ (R02352, EC 1.1.1.62). Catalysed by 17beta-estradiol 17-dehydrogenase / very-long-chain 3-oxoacyl-CoA reductase: 103949861, 103949862, 103949864.
Estriol <=> 16alpha-Hydroxyestrone. Estriol + NAD+ <=> 16alpha-Hydroxyestrone + NADH + H+ (R04681, EC 1.1.1.62). Catalysed by 17beta-estradiol 17-dehydrogenase / very-long-chain 3-oxoacyl-CoA reductase: 103949861, 103949862, 103949864.
Estriol <=> 16alpha-Hydroxyestrone. Estriol + NADP+ <=> 16alpha-Hydroxyestrone + NADPH + H+ (R04682, EC 1.1.1.62). Catalysed by 17beta-estradiol 17-dehydrogenase / very-long-chain 3-oxoacyl-CoA reductase: 103949861, 103949862, 103949864.
Estrone <=> Estradiol-17beta. Estradiol-17beta + NADP+ <=> Estrone + NADPH + H+ (R02353, EC 1.1.1.62). Catalysed by 17beta-estradiol 17-dehydrogenase / very-long-chain 3-oxoacyl-CoA reductase: 103949861, 103949862, 103949864.
Thymidine <=> dTMP. ATP + Thymidine <=> ADP + dTMP (R01567, EC 2.7.1.21). Catalysed by thymidine kinase: 103951309, 103955051, 103963752.
dTMP <=> dTDP. dTDP + H2O <=> dTMP + Orthophosphate (R02092, EC 3.6.1.5). Catalysed by apyrase: 103950822; apyrase: 103956192.
dTDP <=> dTTP. dTTP + H2O <=> dTDP + Orthophosphate (R02095, EC 3.6.1.5). Catalysed by apyrase: 103950822; apyrase: 103956192.
dTTP <=> dTMP. dTTP + H2O <=> dTMP + Diphosphate (R11323, EC 3.6.1.9). Catalysed by ectonucleotide pyrophosphatase/phosphodiesterase family member 1/3: 103943986, 103951848.
Thymidine <=> dTMP. dTMP + H2O <=> Thymidine + Orthophosphate (R01569, EC 3.1.3.5, 3.1.3.89). Catalysed by 5'/3'-nucleotidase: 103935984, 103956631, 103956639; 5'-deoxynucleotidase: 103946814, 103947379, 103964530, 103964532.
8-Amino-7-oxononanoate <=> 7,8-Diaminononanoate. Spermidine + 8-Amino-7-oxononanoate <=> N-(3-Aminopropyl)-4-aminobutanal + 7,8-Diaminononanoate (R13517, EC 2.6.1.127). Catalysed by bifunctional dethiobiotin synthetase / spermidine---8-amino-7-oxononanoate transaminase: 103962395.
7,8-Diaminononanoate <=> 8-Amino-7-(carboxyamino)nonanoate. 7,8-Diaminononanoate + CO2 <=> 8-Amino-7-(carboxyamino)nonanoate (R12933, EC 6.3.3.3). Catalysed by bifunctional dethiobiotin synthetase / spermidine---8-amino-7-oxononanoate transaminase: 103962395.
Biotin <=> Biotinyl-5'-AMP. ATP + Biotin <=> Diphosphate + Biotinyl-5'-AMP (R01074, EC 6.3.4.10, 6.3.4.11, 6.3.4.15, 6.3.4.9). Catalysed by biotin---protein ligase: 103933707, 103956690, 103956969.
Biotinyl-5'-AMP <=> Holo-[carboxylase]. Biotinyl-5'-AMP + Apo-[carboxylase] <=> AMP + Holo-[carboxylase] (R05145, EC 6.3.4.10, 6.3.4.11, 6.3.4.15, 6.3.4.9). Catalysed by biotin---protein ligase: 103933707, 103956690, 103956969.
Allantoate <=> (S)-Ureidoglycine. Allantoate + H2O <=> (S)-Ureidoglycine + Ammonia + CO2 (R02423, EC 3.5.3.9). Catalysed by allantoate deiminase: 103932417, 103945185.
(S)-Ureidoglycine <=> (S)-Ureidoglycolate. (S)-Ureidoglycine + H2O <=> (S)-Ureidoglycolate + Ammonia (R05554, EC 3.5.3.26). Catalysed by (S)-ureidoglycine aminohydrolase: 103937908.
(S)-Ureidoglycolate <=> Ammonia + Glyoxylate. (S)-Ureidoglycolate + H2O <=> Glyoxylate + 2 Ammonia + CO2 (R00469, EC 3.5.1.116). Catalysed by ureidoglycolate amidohydrolase: 103939434.
HCO3- <=> CO2. HCO3- + H+ <=> CO2 + H2O (R10092, EC 4.2.1.1). Catalysed by carbonic anhydrase: 103926929, 103935570, 103953531, 103956098, 103957766, 103957804, 103963951, 103964958, 103965863; carbonic anhydrase: 103929469, 103941274, 103947680, 103949348, 103949350, 103953214, 103956741, 103963654, 103965703, 103965710, 103965711, 103965713.
ADP-glucose <=> D-Glucose 1-phosphate. ADP-glucose + H2O <=> AMP + D-Glucose 1-phosphate (R00951, EC 3.6.1.21). Catalysed by ADP-sugar diphosphatase: 103962357.
Starch <=> Dextrin. Starch <=> Dextrin + Maltose (R02112, EC 3.2.1.1, 3.2.1.2). Catalysed by alpha-amylase: 103927258, 103940334, 103940342, 103941038, 103941903, 103950868, 103951073, 103955697, 103955752; beta-amylase: 103932522, 103933465, 103935363, 103935932, 103941625, 103944501, 103949270, 103955548, 103961073.
Maltodextrin <=> Maltose. Maltodextrin + H2O <=> Maltose (R11262, EC 3.2.1.1, 3.2.1.2). Catalysed by alpha-amylase: 103927258, 103940334, 103940342, 103941038, 103941903, 103950868, 103951073, 103955697, 103955752; beta-amylase: 103932522, 103933465, 103935363, 103935932, 103941625, 103944501, 103949270, 103955548, 103961073.
Maltose <=> D-Glucose. Maltose + H2O <=> 2 D-Glucose (R00028, EC 3.2.1.20). Catalysed by alpha-glucosidase: 103945100.
Maltose <=> D-Glucose. Amylose + n D-Glucose <=> n Maltose (R05196, EC 2.4.1.25). Catalysed by 4-alpha-glucanotransferase: 103935052, 103966218.
6-Pyruvoyltetrahydropterin <=> 6-Lactoyl-5,6,7,8-tetrahydropterin. 6-Lactoyl-5,6,7,8-tetrahydropterin + NADP+ <=> 6-Pyruvoyltetrahydropterin + NADPH + H+ (R04285, EC 1.1.1.184). Catalysed by carbonyl reductase 1: 103931301, 103933612, 103933613, 103962644.
7,8-Dihydrobiopterin <=> Sepiapterin. 7,8-Dihydrobiopterin + NADP+ <=> Sepiapterin + NADPH + H+ (R02975, EC 1.1.1.184). Catalysed by carbonyl reductase 1: 103931301, 103933612, 103933613, 103962644.
4a-Hydroxytetrahydrobiopterin <=> Dihydrobiopterin. 4a-Hydroxytetrahydrobiopterin <=> Dihydrobiopterin + H2O (R04734, EC 4.2.1.96). Catalysed by 4a-hydroxytetrahydrobiopterin dehydratase: 103945053, 103951244, 103953705.
O-Acetyl-L-serine <=> S-Sulfo-L-cysteine. O-Acetyl-L-serine + Thiosulfate <=> S-Sulfo-L-cysteine + Acetate (R03132, EC 2.5.1.144). Catalysed by S-sulfo-L-cysteine synthase (O-acetyl-L-serine-dependent): 103939888, 103944338.
